SRR9206123.asm1 (Gibbons-Lab/2021_microbiome_course_data): Glycolysis / Gluconeogenesis
Organism: an organism or community that the file does not name
29 reactions and 36 genes.
The model file names no subsystems; reactions are grouped by the subsystem or pathway that their identifiers have in BiGG, VMH, KEGG or MetaCyc, so a group may be only a fragment of its pathway.

reaction | equation | compartment | EC | gene rule | PMID
ALCD2y: Alcohol dehydrogenase (ethanol, NADP) | Ethanol + NADP+ <-> Acetaldehyde + H+ + NADPH | cytosol | 1.1.1.1, 1.1.1.184, 1.1.1.2, 1.1.1.21, 1.1.1.71 | k141_2_87 | -
ENO: Enolase | D-Glycerate 2-phosphate <-> H2O + Phosphoenolpyruvate | cytosol | 4.2.1.11 | k141_46_381 | -
PYK: Pyruvate kinase | ADP + H+ + Phosphoenolpyruvate -> ATP + Pyruvate | cytosol | 2.7.1.40 | k141_13_57 or k141_7_22 | -
LDH_L: L-lactate dehydrogenase | L-Lactate + NAD+ <-> H+ + NADH + Pyruvate | cytosol | 1.1.1.27 | k141_46_402 | -
PDH: Pyruvate dehydrogenase | CoA + NAD+ + Pyruvate -> Acetyl-CoA + CO2 + NADH | cytosol | 1.2.1.51, 1.2.4.1, 1.8.1.4, 2.3.1.12 | k141_15_1 or k141_59_172 | -
POR_syn: Pyruvate-ferredoxin oxidoreductase | CoA + 2 Oxidized ferredoxin + Pyruvate -> Acetyl-CoA + CO2 + 2 Reduced ferredoxin + H+ | cytosol | 1.2.7.1, 1.2.7.11 | k141_13_28 or (k141_13_28 and k141_59_154 and k141_59_155 and k141_59_156) | -
PPS: Phosphoenolpyruvate synthase | ATP + H2O + Pyruvate -> AMP + 2 H+ + Phosphoenolpyruvate + Phosphate | cytosol | 2.7.9.2 | k141_47_62 | -
G1PP: Glucose-1-phosphatase | D-Glucose 1-phosphate + H2O -> D-Glucose + Phosphate | cytosol | 3.1.3.10 | k141_42_20 | -
GALM1: Aldose 1-epimerase (glucose) | D-Glucose (glc__bD_c) <-> D-Glucose (glc__D_c) | cytosol | - | k141_35_22 | -
HEX1: Hexokinase (D-glucose:ATP) | ATP + D-Glucose -> ADP + D-Glucose 6-phosphate + H+ | cytosol | 2.7.1.1, 2.7.1.2 | k141_46_118 or k141_58_62 | -
G6PP: Glucose-6-phosphate phosphatase | D-Glucose 6-phosphate + H2O -> D-Glucose + Phosphate | cytosol | 3.1.3.58, 3.1.3.9 | k141_42_20 | -
PGI: Glucose-6-phosphate isomerase | D-Glucose 6-phosphate <-> D-Fructose 6-phosphate | cytosol | 5.3.1.9 | k141_2_221 | -
F6PA: Fructose 6-phosphate aldolase | D-Fructose 6-phosphate <-> Dihydroxyacetone + Glyceraldehyde 3-phosphate | cytosol | 4.1.2 | k141_17_1 | -
FBA: Fructose-bisphosphate aldolase | D-Fructose 1,6-bisphosphate <-> Dihydroxyacetone phosphate + Glyceraldehyde 3-phosphate | cytosol | 4.1.2.13 | k141_46_293 or k141_59_118 | -
TPI: Triose-phosphate isomerase | Dihydroxyacetone phosphate <-> Glyceraldehyde 3-phosphate | cytosol | 5.3.1.1 | k141_45_396 or k141_45_79 | -
GAPD: Glyceraldehyde-3-phosphate dehydrogenase | Glyceraldehyde 3-phosphate + NAD+ + Phosphate <-> 3-Phospho-D-glyceroyl phosphate + H+ + NADH | cytosol | 1.2.1.12, 1.2.1.59 | k141_46_494 | -
PGK: Phosphoglycerate kinase | 3-Phospho-D-glycerate + ATP <-> 3-Phospho-D-glyceroyl phosphate + ADP | cytosol | 2.7.2.3 | k141_45_79 | -
G6PI3: Glucose 6 phosphate isomerase | Beta D glucose 6 phosphate <-> D-Fructose 6-phosphate | cytosol | 5.3.1.9 | k141_2_221 | -
PFK: Phosphofructokinase | ATP + D-Fructose 6-phosphate -> ADP + D-Fructose 1,6-bisphosphate + H+ | cytosol | 2.7.1.11 | k141_2_118 or k141_42_144 or (k141_2_118 and k141_42_144) | -
FBP: Fructose-bisphosphatase | D-Fructose 1,6-bisphosphate + H2O -> D-Fructose 6-phosphate + Phosphate | cytosol | 3.1.3.11 | k141_13_34 | -
PGI1c: Glucose-6-phosphateisomerase,glycosome | Alpha-D-glucose 6 phosphate <-> D-Fructose 6-phosphate | cytosol | - | k141_2_221 | -
PFK_ppi: Phosphofructokinase (ppi-dependent | D-Fructose 1,6-bisphosphate + H+ + Phosphate -> D-Fructose 6-phosphate + Diphosphate | cytosol | 2.7.1.90 | k141_42_144 | -
G1PPpp: Glucose-1-phosphatase | D-Glucose 1-phosphate + H2O -> D-Glucose + Phosphate | periplasm | 3.1.3.10 | k141_22_44 | -
GCCc: Glycine-cleavage complex | Dihydrolipolprotein H2S2X + NAD+ -> H+ + Lipoylprotein S2X + NADH | cytosol | 1.8.1.4 | k141_15_1 or k141_59_172 or (k141_15_1 and k141_59_172) or (k141_46_342 and k141_46_403 and k141_59_172) | -
PEPCK_re: Phosphoenolpyruvate carboxykinase (GTP) | GTP + Oxaloacetate -> CO2 + GDP + Phosphoenolpyruvate | cytosol | 4.1.1.32 | k141_46_154 | -
PGCM: Phosphoglucomutase | D-Glucose 1-phosphate <-> Alpha-D-glucose 6 phosphate | cytosol | 5.4.2.2, 5.4.2.5 | k141_59_188 | -
PGM: Phosphoglycerate mutase | D-Glycerate 2-phosphate <-> 3-Phospho-D-glycerate | cytosol | 5.4.2.1, 5.4.2.11, 5.4.2.12 | k141_42_61 or k141_59_116 | -
GLBRAN2: 1,4-alpha-glucan branching enzyme (glycogen -> bglycogen) | Glycogen C6H10O5 -> Branching glycogen | cytosol | 2.4.1.18 | k141_15_26 or k141_42_246 | -
GLDBRAN2: Glycogen debranching enzyme (bglycogen -> glycogen) | Branching glycogen -> Glycogen C6H10O5 | cytosol | 2.4.1.18 | k141_45_424 | -